AGORA2 Staphylococcus aureus subsp aureus NCTC 8325: Reactions with no subsystem
Organism: Staphylococcus aureus subsp aureus NCTC 8325
15 reactions and 21 genes.

- ADP [cytosol] + 4 H+ [extracellular space] + phosphate [cytosol] → ATP [cytosol] + H2O [cytosol] + 3 H+ [cytosol]. ATP synthase (four protons for one ATP) (EC 3.6.3.14), encoded by unknown gene and SAOUHSC_02343 and SAOUHSC_02345 and SAOUHSC_02346 and SAOUHSC_02341 and unknown genes and atpC [SAOUHSC_02340] and unknown gene.
- 2 H+ [cytosol] + 0.5 O2 [cytosol] + Ubiquinol-8 [cytosol] → H2O [cytosol] + 2 H+ [extracellular space] + Ubiquinone-8 [cytosol]. cytochrome oxidase bd (ubiquinol-8: 2 protons) (EC 1.10.3.14), encoded by 93061.5.944.peg or 93061.5.945_19.peg.
- Hydrogen [cytosol] + 2 H+ [cytosol] + Ubiquinone-8 [cytosol] → 2 H+ [extracellular space] + Ubiquinol-8 [cytosol]. hydrogenase (ubiquinone-8: 2 protons) (EC 1.12.99.6), encoded by unknown genes and SAOUHSC_01031 and unknown genes.
- H+ + NADH + Ubiquinone-8 → NAD+ + Ubiquinol-8 in the cytosol. NADH dehydrogenase (ubiquinone-8 ) (EC 1.6.5.3), encoded by (SAOUHSC_00878 or SAOUHSC_00875) or SAOUHSC_00412.
- 2 H+ [cytosol] + Nitrate [cytosol] + Ubiquinol-8 [cytosol] → H2O [cytosol] + 2 H+ [extracellular space] + Nitrite [cytosol] + Ubiquinone-8 [cytosol]. Nitrate reductase (Ubiquinol-8) (EC 1.7.99.4), encoded by 93061.5.2425_3.peg or 93061.5.2426_4.peg or 93061.5.2427_2.peg or 93061.5.2428_1.peg.
- 5 H+ + 3 NADH + Nitrite → 2 H2O + 3 NAD+ + Ammonium in the cytosol. nitrite Reductase (NADH) (EC 1.7.1.15), encoded by 93061.5.2430_52.peg or 93061.5.2431_49.peg.
- 5 H+ + 3 NADPH + Nitrite → 2 H2O + 3 NADP+ + Ammonium in the cytosol. Nitrite reductase (NADP) (EC 1.7.1.4), encoded by 93061.5.2430_52.peg or 93061.5.2431_49.peg.
- 4 H+ [cytosol] + Menaquinol 8 [cytosol] + 0.5 O2 [cytosol] → H2O [cytosol] + 4 H+ [extracellular space] + Menaquinone 8 [cytosol]. Cytochrome oxidase, proton pump (Menaquinol) (EC 1.10.3.12), encoded by 93061.5.917_10.peg or 93061.5.918_9.peg or 93061.5.919_11.peg or 93061.5.920_12.peg.
- H+ + Menaquinone 8 + NADH → Menaquinol 8 + NAD+ in the cytosol. NADH dehydrogenase (menaquinone-8 & 0 protons) (EC 1.6.5.3), encoded by (SAOUHSC_00878 or SAOUHSC_00875) or SAOUHSC_00412.
- 2 H+ [cytosol] + Menaquinol 8 [cytosol] + 0.5 O2 [cytosol] → H2O [cytosol] + 2 H+ [extracellular space] + Menaquinone 8 [cytosol]. cytochrome oxidase bd (menaquinol-8: 2 protons) (EC 1.10.3.12), encoded by 93061.5.944.peg or 93061.5.945_19.peg.
- 0.0030965 10-Formyltetrahydrofolate + 0.0030965 2-Demethylmenaquinone 8 + 0.0030965 5-Methyltetrahydrofolate + 0.0030965 acyl carrier protein + 0.025011 Peptidoglycan polymer (n subunits) + 0.0030965 Adenosylcobalamin + 0.42793 L-alanine + 0.0030965 S-Adenosyl-L-methionine + 0.2467 L-arginine + 0.20083 L-asparagine + 0.20083 L-aspartate + 40.1102 ATP + 0.0030965 calcium(2+) + 0.0030965 Chloride + 0.010648 cardiolipin (tetraoctadecanoyl, n-C18:0) + 0.010648 cardiolipin (14-methyl-hexadecanoyl, anteiso-C17) + 0.010648 cardiolipin (15-methyl-hexadecanoyl, iso-C17) + 0.0030965 CoA + 0.0030965 Co2+ + 0.084104 CTP + 0.0030965 Cu2+ + 0.076147 L-cysteine + 0.021503 dATP + 0.010544 dCTP + 0.010544 dGTP + DNA replication + 0.021503 dTTP + 0.0030965 FAD + 0.0030965 Fe2+ + 0.0030965 Fe3+ + 0.21909 L-glutamine + 0.21909 L-glutamate + 0.50987 Glycine + 0.001806 glycerol teichoic acid (n=45), linked, unsubstituted + 0.001806 glycerol teichoic acid (n=45), linked, D-ala substituted + 0.001806 glycerol teichoic acid (n=45), linked, glucose substituted + 0.0030965 Reduced glutathione + 0.13541 GTP + 35.5403 H2O + 0.079264 L-histidine + 0.2418 L-isoleucine + 0.0030965 potassium + 0.37539 L-leucine + 0.28544 L-lysine + 0.1278 L-methionine + 0.0030965 magnesium + 0.0030965 Mn2+ + 0.0030965 Menaquinone 8 + 0.0030965 NAD+ + 0.0030965 NADP+ + 0.010648 phosphatidylethanolamine (dioctadecanoyl, n-C18:0) + 0.010648 Phosphatidylethanolamine (14-methyl-hexadecanoyl, anteiso-C17) + 0.010648 Phosphatidylethanolamine (15-methyl-hexadecanoyl, iso-C17) + 0.010648 Phosphatidylglycerol (dioctadecanoyl, n-C18:0) + 0.010648 Phosphatidylglycerol (14-methyl-hexadecanoyl, anteiso-C17) + 0.010648 Phosphatidylglycerol (15-methyl-hexadecanoyl, iso-C17) + 0.15452 L-phenylalanine + 0.0030965 Protoheme + 0.18435 L-proline + Protein biosynthesis + 0.0030965 Putrescine + 0.0030965 Pyridoxal 5-phosphate + 0.0030965 Ubiquinone-8 + 0.0030965 Riboflavin + RNA transcription + 0.17946 L-serine + 0.0030965 Siroheme + 0.0030965 sulfate + 0.0030965 Spermidine + 0.001885 minor teichoic acid (acetylgalactosamine glucose phosphate, n=30) + 0.001806 teichuronic acid (GlcA + GalNac, 45 repeating unit) + 0.0030965 5,6,7,8-Tetrahydrofolate + 0.0030965 Thiamine diphosphate + 0.21107 L-threonine + 0.047202 L-tryptophan + 0.12068 L-tyrosine + 0.025011 Undecaprenyl diphosphate + 0.001806 UDP-D-glucuronate + 0.090832 UTP + 0.35223 L-valine + 0.0030965 Zinc → 0.025011 Peptidoglycan polymer (n-1 subunits) + 40 ADP + 0.0030965 apoprotein + Produced biomass + 0.0030965 Cobinamide + 0.0030965 5,6-Dimethylbenzimidazole + 40 H+ + 39.9969 phosphate + 0.48461 Diphosphate in the cytosol. bio1, no gene assigned.
- 2 H+ [cytosol] + Menaquinol 8 [cytosol] + Nitrate [cytosol] → H2O [cytosol] + 2 H+ [extracellular space] + Menaquinone 8 [cytosol] + Nitrite [cytosol]. Nitrate reductase (Menaquinol-8) (EC 1.7.99.4), encoded by 93061.5.2425_3.peg or 93061.5.2426_4.peg or 93061.5.2427_2.peg or 93061.5.2428_1.peg.
- H+ + Menaquinol 8 + Trimethylamine N-oxide → H2O + Menaquinone 8 + trimethylamine in the cytosol. Trimethylamine N-oxide reductase (menaquinol 8) (EC 1.6.6.9), no gene assigned.
- 2-Demethylmenaquinone 8 + H+ + NADH → 2-Demethylmenaquinol 8 + NAD+ in the cytosol. NADH dehydrogenase (demethylmenaquinone-8 & 0 protons) (EC 1.6.5.3), encoded by (SAOUHSC_00875 or SAOUHSC_00878) or SAOUHSC_00412.
- 2-Demethylmenaquinol 8 + H+ + Trimethylamine N-oxide → 2-Demethylmenaquinone 8 + H2O + trimethylamine in the cytosol. Trimethylamine N-oxide reductase (demethylmenaquinol 8) (EC 1.6.6.9), no gene assigned.